Pathway: Methane metabolism - Bifidobacterium bifidum PRL2010
KEGG pathway bbp00680
Organism: Bifidobacterium bifidum PRL2010 (Prokaryotes > Bacteria > Actinomycetota > Bifidobacterium)
The steps and any description are KEGG's general ones. This genome's genes are matched to them by orthology.
Class: Metabolism > Energy metabolism

[Serine biosynthesis, glycerate-3P => serine (module M00020, complete in this genome)]
(1) 3-Phospho-D-glycerate => 3-Phosphonooxypyruvate. 3-Phospho-D-glycerate + NAD+ <=> 3-Phosphonooxypyruvate + NADH + H+ (R01513, EC 1.1.1.95). Catalysed by D-3-phosphoglycerate dehydrogenase / 2-oxoglutarate reductase: serA (BBPR_0545).
(2) 3-Phosphonooxypyruvate => O-Phospho-L-serine. O-Phospho-L-serine + 2-Oxoglutarate <=> 3-Phosphonooxypyruvate + L-Glutamate (R04173, EC 2.6.1.52). Catalysed by phosphoserine aminotransferase: serC (BBPR_1482).
(3) O-Phospho-L-serine => L-Serine. O-Phospho-L-serine + H2O <=> L-Serine + Orthophosphate (R00582, EC 3.1.3.3). Catalysed by phosphoserine phosphatase: serB (BBPR_0629).

[Further reactions]
- 2-Phospho-D-glycerate <=> Phosphoenolpyruvate. 2-Phospho-D-glycerate <=> Phosphoenolpyruvate + H2O (R00658, EC 4.2.1.11). Catalysed by enolase 1/2/3: eno (BBPR_0711).
- Phosphoenolpyruvate => Oxaloacetate. Orthophosphate + Oxaloacetate <=> H2O + Phosphoenolpyruvate + CO2 (R00345, EC 4.1.1.31). Catalysed by phosphoenolpyruvate carboxylase: ppc (BBPR_0042).
- Acetate <=> Acetyl phosphate. ATP + Acetate <=> ADP + Acetyl phosphate (R00315, EC 2.7.2.1). Catalysed by acetate kinase: ack (BBPR_0758).
- Acetyl phosphate <=> Acetyl-CoA. Acetyl-CoA + Orthophosphate <=> CoA + Acetyl phosphate (R00230, EC 2.3.1.8). Catalysed by phosphate acetyltransferase: pta (BBPR_0759).
- Glycerone phosphate <=> D-Fructose 1,6-bisphosphate. D-Fructose 1,6-bisphosphate <=> Glycerone phosphate + D-Glyceraldehyde 3-phosphate (R01068, EC 4.1.2.13). Catalysed by fructose-bisphosphate aldolase, class II: fba (BBPR_0139).
- 2-Phospho-D-glycerate <=> 3-Phospho-D-glycerate (R01518, EC 5.4.2.11). Catalysed by 2,3-bisphosphoglycerate-dependent phosphoglycerate mutase: BBPR_1088, gpm2 (BBPR_1487).

[Modules complete in this genome]
- Serine biosynthesis, glycerate-3P => serine (M00020)
